Phenylalanine, tyrosine and tryptophan biosynthesis in Azospirillum lipoferum (strain 4B)
Subsystem of Path2Models BMID000000140356, a genome-scale metabolic model of Azospirillum lipoferum (strain 4B). It holds 34 reactions and 46 genes.
The model assigns no subsystems; reactions are grouped by the KEGG pathway of their KEGG reaction, so a group may be only a fragment of its pathway. Arrows are two-way because the pipeline did not curate directions.

reaction | equation | compartment | EC | gene rule | PMID
L-serine hydro-lyase [adding 1-C-(indol-3-yl)glycerol 3-phosphate; L-tryptophan and glyceraldehyde-3-phosphate-forming] | H2O + D-glyceraldehyde 3-phosphate + L-tryptophan zwitterion <=> L-serine + (1S,2R)-1-C-(indol-3-yl)glycerol 3-phosphate(2-) | intracellular | 4.2.1.20 | AZOLI_2929 or AZOLI_2930 or MetaCyc_GJAA_2723_MONOMER | -
(1S,2R)-1-C-(indol-3-yl)glycerol 3-phosphate D-glyceraldehyde-3-phosphate-lyase | indole + D-glyceraldehyde 3-phosphate <=> (1S,2R)-1-C-(indol-3-yl)glycerol 3-phosphate(2-) | intracellular | 4.1.2.8, 4.2.1.20 | AZOLI_2929 or MetaCyc_GJAA_2722_MONOMER or MetaCyc_GJAA_2723_MONOMER | -
1-(2-Carboxyphenylamino)-1-deoxy-D-ribulose-5-phosphate carboxy-lyase(cyclizing) | H(+) + 1-(2-carboxylatophenylamino)-1-deoxy-D-ribulose 5-phosphate(3-) <=> CO(2) + H2O + (1S,2R)-1-C-(indol-3-yl)glycerol 3-phosphate(2-) | intracellular | 4.1.1.48 | AZOLI_1095 or MetaCyc_GJAA_1017_MONOMER | -
prephenate hydro-lyase (decarboxylating; phenylpyruvate-forming) | H(+) + prephenate <=> CO(2) + H2O + keto-phenylpyruvate | intracellular | 1.3.1.12, 4.2.1.51, 4.2.1.91 | AZOLI_p10086 or AZOLI_0294 or MetaCyc_GJAA_275_MONOMER | -
L-arogenate hydro-lyase (decarboxylating; L-phenylalanine-forming) | H(+) + L-arogenate(1-) <=> CO(2) + H2O + L-phenylalanine | intracellular | 4.2.1.51, 4.2.1.91 | AZOLI_p10086 or AZOLI_0294 | -
Prephenate:NAD+ oxidoreductase(decarboxylating) | prephenate + NAD(+) <=> NADH(2-) + CO(2) + 3-(4-hydroxyphenyl)pyruvate | intracellular | 1.3.1.12, 1.3.1.43, 1.3.1.52 | AZOLI_p40654 | -
L-tyrosine:2-oxoglutarate aminotransferase | 2-oxoglutarate + L-tyrosine zwitterion <=> 3-(4-hydroxyphenyl)pyruvate + L-glutamate | intracellular | 2.6.1.1, 2.6.1.5, 2.6.1.57, 2.6.1.9 | AZOLI_2793 or AZOLI_p10369 or AZOLI_p30092 | -
Prephenate:NADP+ oxidoreductase(decarboxylating) | CO(2) + 3-(4-hydroxyphenyl)pyruvate + NADPH <=> NADP(+) + prephenate | intracellular | 1.3.1.13, 1.3.1.43 | AZOLI_p40654 | -
Shikimate:NADP+ 3-oxidoreductase | H(+) + NADPH + 3-Dehydroshikimate <=> NADP(+) + shikimate | intracellular | 1.1.1.25, 1.1.1.282 | AZOLI_3031 or MetaCyc_GJAA_2820_MONOMER | -
L-arogenate:NADP+ oxidoreductase | CO(2) + NADPH + L-tyrosine zwitterion <=> NADP(+) + L-arogenate(1-) | intracellular | 1.3.1.43, 1.3.1.78, 1.3.1.79 | AZOLI_p40654 | -
L-arogenate:2-oxoglutarate aminotransferase | oxaloacetate + L-arogenate(1-) <=> L-aspartate(1-) + prephenate | intracellular | 2.6.1.57, 2.6.1.78 | AZOLI_p30092 | -
Chorismate pyruvatemutase | chorismate(2-) <=> prephenate | intracellular | 5.4.99.5 | MetaCyc_GJAA_3998_MONOMER or MetaCyc_GJAA_3278_MONOMER or MetaCyc_GJAA_1240_MONOMER | -
L-arogenate:2-oxoglutarate aminotransferase | 2-oxoglutarate + L-arogenate(1-) <=> prephenate + L-glutamate | intracellular | 2.6.1.79 | MetaCyc_GJAA_2596_MONOMER | -
L-Phenylalanine:2-oxoglutarate aminotransferase | 2-oxoglutarate + L-phenylalanine <=> keto-phenylpyruvate + L-glutamate | intracellular | 2.6.1.1, 2.6.1.24, 2.6.1.42, 2.6.1.5, 2.6.1.57, 2.6.1.58, 2.6.1.60, 2.6.1.7, 2.6.1.9 | AZOLI_p30092 or AZOLI_p10369 or AZOLI_2793 or MetaCyc_GJAA_5671_MONOMER or MetaCyc_GJAA_2272_MONOMER or MetaCyc_GJAA_4606_MONOMER | -
Chorismate pyruvate-lyase (amino-accepting) | H(+) + anthranilate + pyruvate + L-glutamate <=> chorismate(2-) + L-glutamine zwitterion | intracellular | 4.1.3.27 | AZOLI_1036 or AZOLI_1097 or AZOLI_1217 or MetaCyc_GJAA_964_MONOMER or MetaCyc_GJAA_1133_MONOMER | -
5-O-(1-Carboxyvinyl)-3-phosphoshikimate phosphate-lyase (chorismate-forming) | chorismate(2-) + phosphate <=> 5-O-(1-carboxylatovinyl)-3-phosphonatoshikimate | intracellular | 4.2.3.5 | AZOLI_2271 or MetaCyc_GJAA_2102_MONOMER | -
Phosphoenolpyruvate:3-phosphoshikimate 5-O-(1-carboxyvinyl)-transferase | 3-phosphoshikimate + phosphoenolpyruvate <=> 5-O-(1-carboxylatovinyl)-3-phosphonatoshikimate + phosphate | intracellular | 2.5.1.19 | AZOLI_0172 or MetaCyc_GJAA_161_MONOMER | -
chorismate pyruvate-lyase (amino-accepting; anthranilate-forming) | H(+) + anthranilate + H2O + pyruvate <=> NH4(+) + chorismate(2-) | intracellular | 4.1.3.27 | AZOLI_1036 or AZOLI_1097 or AZOLI_1217 | -
L-phenylalanine:NAD+ oxidoreductase (deaminating) | H2O + NAD(+) + L-phenylalanine <=> H(+) + NADH(2-) + NH4(+) + keto-phenylpyruvate | intracellular | 1.4.1.20, 1.4.1.9 | AZOLI_2793 or AZOLI_p10369 or AZOLI_p30092 | -
L-arogenate:NAD+ oxidoreductase | NADH(2-) + CO(2) + L-tyrosine zwitterion <=> L-arogenate(1-) + NAD(+) | intracellular | 1.3.1.43, 1.3.1.79 | AZOLI_p40654 or MetaCyc_GJAA_5685_MONOMER | -
shikimate:NAD+ 3-oxidoreductase | H(+) + NADH(2-) + 3-Dehydroshikimate <=> shikimate + NAD(+) | intracellular | 1.1.1.-, 1.1.1.25, 1.1.1.282 | AZOLI_3031 | -
ATP:shikimate 3-phosphotransferase | H(+) + 3-phosphoshikimate + ADP <=> ATP + shikimate | intracellular | 2.7.1.71 | AZOLI_2943 or MetaCyc_GJAA_2736_MONOMER | -
Shikimate:pyrroloquinoline-quinone 3-oxidoreductase | 3-Dehydroshikimate + pyrroloquinoline quinol(3-) <=> pyrroloquinoline quinone + shikimate | intracellular | 1.1.5.8, 1.1.99.25 | AZOLI_3031 | -
L-Phenylalanine:oxygen oxidoreductase (deaminating) | H2O + dioxygen + L-phenylalanine <=> NH4(+) + keto-phenylpyruvate + hydrogen peroxide | intracellular | 1.4.3.2 | AZOLI_2793 or AZOLI_p10369 or AZOLI_p30092 | -
L-Tyrosine:oxygen oxidoreductase (deaminating) | H(+) + H2O + dioxygen + L-tyrosine zwitterion <=> H(+) + NH4(+) + 3-(4-hydroxyphenyl)pyruvate + hydrogen peroxide | intracellular | 1.4.3.2 | AZOLI_2793 or AZOLI_p10369 or AZOLI_p30092 | -
L-tyrosine:pyruvate aminotransferase | pyruvate + L-tyrosine zwitterion <=> 3-(4-hydroxyphenyl)pyruvate + L-alanine zwitterion | intracellular | 2.6.1.58 | AZOLI_2793 or AZOLI_p10369 or AZOLI_p30092 | -
L-phenylalanine:pyruvate aminotransferase | pyruvate + L-phenylalanine <=> keto-phenylpyruvate + L-alanine zwitterion | intracellular | 2.6.1.58 | AZOLI_2793 or AZOLI_p10369 or AZOLI_p30092 | -
L-serine hydro-lyase (adding indole; L-tryptophan-forming) | H2O + L-tryptophan zwitterion <=> indole + L-serine | intracellular | 4.2.1.122, 4.2.1.20 | AZOLI_2930 or AZOLI_2929 or MetaCyc_GJAA_2723_MONOMER | -
Phosphoenolpyruvate:D-erythrose-4-phosphate C-(1-carboxyvinyl)transferase (phosphate hydrolysing, 2-carboxy-2-oxoethyl-forming) | H2O + D-erythrose 4-phosphate(2-) + phosphoenolpyruvate <=> 7-phospho-2-dehydro-3-deoxy-D-arabino-heptonate + phosphate | intracellular | 2.5.1.54, 4.1.2.15 | AZOLI_p10482 or MetaCyc_GJAA_3375_MONOMER | -
2-Dehydro-3-deoxy-D-arabino-heptonate 7-phosphate phosphate-lyase (cyclyzing) | (-)-3-dehydroquinate + phosphate <=> 7-phospho-2-dehydro-3-deoxy-D-arabino-heptonate | intracellular | 4.2.3.4, 4.6.1.3 | AZOLI_2944 or MetaCyc_GJAA_2737_MONOMER | -
N-(5-Phospho-D-ribosyl)anthranilate:pyrophosphate phosphoribosyl-transferase | anthranilate + 5-phosphoribosyl diphosphate <=> diphosphate(3-) + N-(5-phosphonato-beta-D-ribosyl)anthranilate | intracellular | 2.4.2.18 | AZOLI_1096 or MetaCyc_GJAA_4268_MONOMER or MetaCyc_GJAA_1018_MONOMER | -
N-(5-Phospho-beta-D-ribosyl)anthranilate ketol-isomerase | N-(5-phosphonato-beta-D-ribosyl)anthranilate <=> 1-(2-carboxylatophenylamino)-1-deoxy-D-ribulose 5-phosphate(3-) | intracellular | 5.3.1.24 | AZOLI_2717 or MetaCyc_GJAA_2521_MONOMER | -
3-Dehydroquinate hydro-lyase | H2O + 3-Dehydroshikimate <=> (-)-3-dehydroquinate | intracellular | 4.2.1.10 | AZOLI_0968 or MetaCyc_GJAA_899_MONOMER | -
3-dehydroshikimate hydro-lyase | 3-Dehydroshikimate <=> H2O + 3,4-dihydroxybenzoate | intracellular | 4.2.1.118 | AZOLI_p20608 | -

Genes: AZOLI_2929, AZOLI_2930, MetaCyc_GJAA_2723_MONOMER, AZOLI_2793, AZOLI_p10369, AZOLI_p30092, MetaCyc_GJAA_5671_MONOMER, MetaCyc_GJAA_2272_MONOMER, MetaCyc_GJAA_4606_MONOMER, AZOLI_p10482, MetaCyc_GJAA_3375_MONOMER, AZOLI_2271, MetaCyc_GJAA_2102_MONOMER, MetaCyc_GJAA_2722_MONOMER, AZOLI_1095, MetaCyc_GJAA_1017_MONOMER, AZOLI_2717, MetaCyc_GJAA_2521_MONOMER, AZOLI_1096, MetaCyc_GJAA_4268_MONOMER, MetaCyc_GJAA_1018_MONOMER, AZOLI_1036, AZOLI_1097, AZOLI_1217, MetaCyc_GJAA_964_MONOMER, MetaCyc_GJAA_1133_MONOMER, AZOLI_p10086, AZOLI_0294, MetaCyc_GJAA_275_MONOMER, AZOLI_p40654, MetaCyc_GJAA_5685_MONOMER, AZOLI_0172, MetaCyc_GJAA_161_MONOMER, AZOLI_2943, MetaCyc_GJAA_2736_MONOMER, AZOLI_3031, MetaCyc_GJAA_2820_MONOMER, AZOLI_0968, MetaCyc_GJAA_899_MONOMER, AZOLI_2944, MetaCyc_GJAA_2737_MONOMER, AZOLI_p20608, MetaCyc_GJAA_3998_MONOMER, MetaCyc_GJAA_3278_MONOMER, MetaCyc_GJAA_1240_MONOMER, MetaCyc_GJAA_2596_MONOMER